One subsystem of output_pathwaytools_ec042 (PaulineGHG/aucomana), a genome-scale metabolic model of an organism or community that the file does not name: 4 reactions and 6 genes.

1. 2,3,4-saturated fatty acyl-CoA synthetase
   a 2,3,4-saturated fatty acid + coenzyme A + ATP -> a 2,3,4-saturated fatty acyl CoA + diphosphate + AMP  (cytosol)
   Genes: (EC042_1970) or (EC042_2790)

2. fatty oxidation complex subunit alpha [includes: enoyl-CoA hydratase; delta(3)-cis-delta(2)-trans-enoyl-CoA isomerase; 3-hydroxyacyl-CoA dehydrogenase; 3 hydroxybutyryl-CoA epimerase]
   a (2E)-2-enoyl-CoA + H2O -> a 2,3,4-saturated (3S)-3-hydroxyacyl-CoA  (cytosol)
   Genes: (EC042_2581) or (EC042_4224)

3. fatty oxidation complex subunit alpha [includes: enoyl-CoA hydratase; delta(3)-cis-delta(2)-trans-enoyl-CoA isomerase; 3-hydroxyacyl-CoA dehydrogenase; 3 hydroxybutyryl-CoA epimerase]
   a 2,3,4-saturated (3S)-3-hydroxyacyl-CoA + NAD+ -> NADH + a 2,3,4-saturated 3-oxoacyl-CoA + H+  (cytosol)
   Genes: (EC042_2581) or (EC042_4224)

4. 3-ketoacyl-CoA thiolase (fatty oxidation complex beta subunit)
   coenzyme A + a 2,3,4-saturated 3-oxoacyl-CoA -> a 2,3,4-saturated fatty acyl CoA + acetyl-CoA  (cytosol)
   Genes: (EC042_4223) or (EC042_2582)

Genes: EC042_1970, EC042_2790, EC042_2581, EC042_4224, EC042_4223, EC042_2582

Subsystem: fatty acid beta-oxidation II (peroxisome)